Cardiolipin Biosynthesis CL(10:0/i-14:0/a-21:0/i-21:0) (SMP0181235, PW182927)

Organism: Homo sapiens
Category: Metabolic

Summary:
Cardiolipin (CL) is an important component of the inner mitochondrial membrane where it constitutes about 20% of the total lipid composition. It is essential for the optimal function of numerous enzymes that are involved in mitochondrial energy metabolism (Wikipedia). Cardiolipin biosynthesis occurs mainly in the mitochondria, but there also exists an alternative synthesis route for CDP-diacylglycerol that takes place in the endoplasmic reticulum. This second route may supplement this pathway. All membrane-localized enzymes are coloured dark green in the image. First, dihydroxyacetone phosphate (or glycerone phosphate) from glycolysis is used by the cytosolic enzyme glycerol-3-phosphate dehydrogenase [NAD(+)] to synthesize sn-glycerol 3-phosphate. Second, the mitochondrial outer membrane enzyme glycerol-3-phosphate acyltransferase esterifies an acyl-group to the sn-1 position of sn-glycerol 3-phosphate to form 1-acyl-sn-glycerol 3-phosphate (lysophosphatidic acid or LPA). Third, the enzyme 1-acyl-sn-glycerol-3-phosphate acyltransferase converts LPA into phosphatidic acid (PA or 1,2-diacyl-sn-glycerol 3-phosphate) by esterifying an acyl-group to the sn-2 position of the glycerol backbone. PA is then transferred to the inner mitochondrial membrane to continue cardiolipin synthesis. Fourth, magnesium-dependent phosphatidate cytidylyltransferase catalyzes the conversion of PA into CDP-diacylglycerol. Fifth, CDP-diacylglycerol--glycerol-3-phosphate 3-phosphatidyltransferase synthesizes phosphatidylglycerophosphate (PGP). Sixth, phosphatidylglycerophosphatase and protein-tyrosine phosphatase dephosphorylates PGP to form phosphatidylglycerol (PG). Last, cardiolipin synthase catalyzes the synthesis of cardiolipin by transferring a phosphatidyl group from a second CDP-diacylglycerol to PG. It requires a divalent metal cation cofactor.

Reactions among these elements:
1. Dihydroxyacetone phosphate + NADH => Glycerol 3-phosphate + NAD; enzyme: Glycerol-3-phosphate dehydrogenase [NAD(+)], cytoplasmic (GPD1)
2. Decanoyl-CoA + Glycerol 3-phosphate => Coenzyme A + LysoPA(10:0/0:0); enzyme: Glycerol-3-phosphate acyltransferase (GPAM), glycerol-3-phosphate acyltransferase
3. LysoPA(10:0/0:0) + Isotetradecanoyl-CoA => Coenzyme A + PA(10:0/i-14:0); enzyme: 1-Acyl-sn-glycerol-3-phosphate acyltransferase epsilon

Proteins:
Glycerol-3-phosphate dehydrogenase [NAD(+)], cytoplasmic (GPD1, P21695); 1-Acyl-sn-glycerol-3-phosphate acyltransferase epsilon (AGPAT5, Q9NUQ2); Phosphatidate cytidylyltransferase 2 (CDS2, O95674); CDP-diacylglycerol--glycerol-3-phosphate 3-phosphatidyltransferase, mitochondrial (PGS1, Q32NB8); Phosphatidylglycerophosphatase and protein-tyrosine phosphatase 1 (PTPMT1, Q8WUK0); Cardiolipin synthase (CRLS1, Q9UJA2); Glycerol-3-phosphate acyltransferase

Genes in the diagram:
GPAM

Metabolites:
CDP-DG(a-21:0/i-21:0); Coenzyme A; Cytidine monophosphate; Cytidine triphosphate; Decanoyl-CoA; Dihydroxyacetone phosphate; Glycerol 3-phosphate; Hydrogen Ion; Isotetradecanoyl-CoA; LysoPA(10:0/0:0); NAD; NADH; PA(10:0/i-14:0); PG(16:0/16:0); Phosphate; Pyrophosphate; Water

References:
PMID 16678169, PMID 21173190, PMID 22409430, PMID 16460752, PMID 24549054, PMID 7772607, PMID 14702039, PMID 17974005